Lactobacillus sanfranciscensis TMW 1.1304 (Tjmoutinho/Lactobacillus): Reactions with no subsystem (part 1 of 2)
Organism: Fructilactobacillus sanfranciscensis TMW 1.1304
250 reactions and 166 genes.

- H2O + N-Acyl-L-aspartate <-> L-Aspartate + Carboxylic acid in the cytosol. N-Acyl-L-aspartate amidohydrolase (EC 3.5.1.15), encoded by 714313_._3_._peg_._1132 or 714313_._3_._peg_._1133 or 714313_._3_._peg_._1347.
- H2O + gly-asp-L <-> Glycine + L-Aspartate in the cytosol. aminopeptidase (EC 3.4.13.18), encoded by 714313_._3_._peg_._270.
- H2O + Gly-Phe <-> Glycine + L-Phenylalanine in the cytosol. Gly-Phe aminopeptidase (EC 3.4.11.2), encoded by 714313_._3_._peg_._270.
- H2O + L-alanylglycine <-> Glycine + L-Alanine in the cytosol. aminopeptidase (EC 3.4.13.18), encoded by 714313_._3_._peg_._270.
- H2O + Gly-Tyr <-> Glycine + L-Tyrosine in the cytosol. Gly-Try aminopeptidase (EC 3.4.11.2), encoded by 714313_._3_._peg_._270.
- H2O + Gly-Gln <-> Glycine + L-Glutamine in the cytosol. aminopeptidase (EC 3.4.13.18), encoded by 714313_._3_._peg_._270.
- H2O + Gly-Cys <-> Glycine + L-Cysteine in the cytosol. Gly-Cys aminopeptidase (EC 3.4.11.2), encoded by 714313_._3_._peg_._270.
- H2O + gly-glu-L <-> L-Glutamate + Glycine in the cytosol. methionyl aminopeptidase, encoded by 714313_._3_._peg_._270.
- ATP + L-Glutamate + 10-Formyltetrahydrofolate -> ADP + Phosphate + H+ + 10-Formyl-THF-L-glutamate in the cytosol. 10-Formyltetrahydrofolate:L-glutamate ligase (ADP-forming) (EC 6.3.2.12, 6.3.2.17), encoded by 714313_._3_._peg_._898 and 714313_._3_._peg_._898.
- H2O + ala-L-glu-L <-> L-Glutamate + L-Alanine in the cytosol. methionyl aminopeptidase, encoded by 714313_._3_._peg_._270.
- 2-Oxoglutarate + 4-Hydroxy-L-glutamate <-> L-Glutamate + 4-Hydroxy-2-oxoglutarate in the cytosol. 4-Hydroxy-L-glutamate:2-oxoglutarate aminotransferase (EC 2.6.1.23), encoded by 714313_._3_._peg_._1121 or 714313_._3_._peg_._833.
- ATP + L-Glutamate + H+ <-> ADP + L-Glutamyl 1-phosphate in the cytosol. ATP:L-glutamate 1-phosphotransferase (EC 2.7.2.13), encoded by 714313_._3_._peg_._508.
- 41.2914 ATP + 0.00793966 NAD + 0.00793966 NADP + 0.00793966 CoA + 0.00793966 FAD + 0.00793966 Pyridoxal phosphate + 0.00793966 S-Adenosyl-L-methionine + 0.261005 L-Glutamate + 0.00793966 Heme + 0.00793966 Mn2+ + 0.409331 Glycine + 0.00793966 Zn2+ + 0.267561 L-Alanine + 0.0424026 GTP + 0.323695 L-Lysine + 0.148326 L-Aspartate + 0.00793966 GSH + 0.00793966 Sulfate + 0.193398 L-Arginine + 0.0261242 CTP + 0.261005 L-Glutamine + 0.216753 L-Serine + 0.00793966 TPP + 0.00793966 Cu2+ + 0.113498 L-Methionine + 0.0282247 UTP + 0.00793966 Ca2+ + 0.0544956 L-Tryptophan + 0.176189 L-Phenylalanine + 41.257 H+ + 0.11104 L-Tyrosine + 0.056954 L-Cysteine + 0.00793966 Tetrahydrofolate + 0.00793966 Cl- + 0.34746 L-Leucine + 0.0175108 dATP + 0.00793966 Putrescine + 0.0819482 L-Histidine + 0.161028 L-Proline + 0.148326 L-Asparagine + 0.00793966 Co2+ + 0.307716 L-Valine + 0.186842 L-Threonine + 0.00793966 Calomide + 0.00793966 10-Formyltetrahydrofolate + 0.00793966 K+ + 0.00793966 Riboflavin + 0.00936684 dGTP + 0.00793966 Mg + 0.00793966 Spermidine + 0.270429 L-Isoleucine + 0.00793966 5-Methyltetrahydrofolate + 0.00936684 dCTP + 0.0175108 TTP + 0.00793966 Siroheme + 0.00180606 Bactoprenyl diphosphate + 0.00793966 Fe2+ + 0.00793966 fe3 + 0.00180606 tcam + 0.00793966 ACP + 0.00793966 2-Demethylmenaquinone 8 + 0.00793966 Menaquinone 8 + 0.00858713 phosphatidylethanolamine dioctadecanoyl + 0.00858713 Phosphatidylglycerol dioctadecanoyl + 0.00793966 Ubiquinone-8 + 0.00180606 Peptidoglycan polymer (n subunits) + 0.00180606 glycerol teichoic acid (n=45), linked, unsubstituted + 0.00180606 glycerol teichoic acid (n=45), linked, D-ala substituted + 0.00180606 glycerol teichoic acid (n=45), linked, glucose substituted + 0.00858713 Diisoheptadecanoylphosphatidylethanolamine + 0.00858713 Dianteisoheptadecanoylphosphatidylethanolamine + 0.00858713 Diisoheptadecanoylphosphatidylglycerol + 0.00858713 Dianteisoheptadecanoylphosphatidylglycerol + 0.00180606 Stearoyllipoteichoic acid (n=24), linked, unsubstituted + 0.00180606 Isoheptadecanoyllipoteichoic acid (n=24), linked, unsubstituted + 0.00180606 Anteisoheptadecanoyllipoteichoic acid (n=24), linked, unsubstituted + 0.00180606 Stearoyllipoteichoic acid (n=24), linked, glucose substituted + 0.00180606 Isoheptadecanoyllipoteichoic acid (n=24), linked, glucose substituted + 0.00180606 Anteisoheptadecanoyllipoteichoic acid (n=24), linked, glucose substituted + 0.00180606 Stearoyllipoteichoic acid (n=24), linked, N-acetyl-D-glucosamine + 0.00180606 Isoheptadecanoyllipoteichoic acid (n=24), linked, N-acetyl-D-glucosamine + 0.00180606 Anteisoheptadecanoyllipoteichoic acid (n=24), linked, N-acetyl-D-glucosamine + 0.00180606 Stearoyllipoteichoic acid (n=24), linked, D-alanine substituted + 0.00180606 Isoheptadecanoyllipoteichoic acid (n=24), linked, D-alanine substituted + 0.00180606 Anteisoheptadecanoyllipoteichoic acid (n=24), linked, D-alanine substituted + 0.00858713 Stearoylcardiolipin (B. subtilis) + 0.00858713 Isoheptadecanoylcardiolipin (B. subtilis) + 0.00858713 Anteisoheptadecanoylcardiolipin (B. subtilis) + Protein biosynthesis + DNA replication + RNA transcription -> 45.354 H2O + 41.257 ADP + 41.2491 Phosphate + 0.184901 PPi + 0.00793966 Dimethylbenzimidazole + 0.00793966 Cobinamide + Biomass + 0.00793966 apo-ACP + 0.00722423 Peptidoglycan polymer (n-1 subunits) in the cytosol. GramPositiveBiomass auto biomass, no gene assigned.
- Undecaprenyl-diphospho-N-acetylmuramoyl--N-acetylglucosamine-L-ala-D-glu-meso-2-6-diaminopimeloyl-D-ala-D-ala + Peptidoglycan polymer (n-1 subunits) <-> Bactoprenyl diphosphate + Peptidoglycan polymer (n subunits) in the cytosol. Peptidoglycan subunit synthesis, encoded by 714313_._3_._peg_._577 or 714313_._3_._peg_._690.
- Prenol-45n teichoic acid-alanine substituted + Peptidoglycan polymer (n-1 subunits) -> H+ + Undecaprenylphosphate + glycerol teichoic acid (n=45), linked, D-ala substituted in the cytosol. Teichoic acid (D-alanine substituted) export (EC 3.6.3.40), no gene assigned.
- Prenol-45n teichoic acid + Peptidoglycan polymer (n-1 subunits) -> H+ + Undecaprenylphosphate + glycerol teichoic acid (n=45), linked, unsubstituted in the cytosol. Teichoic acid (unsubstituted) export (EC 3.6.3.40), no gene assigned.
- Prenol-45n teichoic acid-glucose substituted + Peptidoglycan polymer (n-1 subunits) -> H+ + Undecaprenylphosphate + glycerol teichoic acid (n=45), linked, glucose substituted in the cytosol. Teichoic acid (glucose substituted) export (EC 3.6.3.40), no gene assigned.
- H2O + ala-L-Thr-L <-> L-Alanine + L-Threonine in the cytosol. methionyl aminopeptidase, encoded by 714313_._3_._peg_._270.
- H2O + Ala-Gln <-> L-Alanine + L-Glutamine in the cytosol. aminopeptidase (EC 3.4.13.18), encoded by 714313_._3_._peg_._270.
- H2O + ala-L-asp-L <-> L-Alanine + L-Aspartate in the cytosol. aminopeptidase (EC 3.4.13.18), encoded by 714313_._3_._peg_._270.
- H2O + Ala-His <-> L-Alanine + L-Histidine in the cytosol. aminopeptidase (EC 3.4.13.18), encoded by 714313_._3_._peg_._270.
- H2O + H+ + met-L-ala-L <-> L-Alanine + L-Methionine in the cytosol. methionyl aminopeptidase, encoded by 714313_._3_._peg_._270.
- H2O + Gly-Met <-> Glycine + L-Methionine in the cytosol. aminopeptidase (EC 3.4.13.18), encoded by 714313_._3_._peg_._270.
- H2O + Gly-Leu <-> Glycine + L-Leucine in the cytosol. Gly-Leu aminopeptidase (EC 3.4.11.2), encoded by 714313_._3_._peg_._270.
- H2O + Glycodeoxycholate <-> Glycine + Deoxycholate in the cytosol. Glycodeoxycholate amidohydrolase (EC 3.5.1.24), encoded by 714313_._3_._peg_._1069.
- H2O + gly-asn-L <-> Glycine + L-Asparagine in the cytosol. methionyl aminopeptidase, encoded by 714313_._3_._peg_._270.
- H2O + Taurodeoxycholate <-> Taurine + Deoxycholate in the cytosol. Taurodeoxycholate amidohydrolase (EC 3.5.1.24), encoded by 714313_._3_._peg_._1069.
- ATP + L-Tyrosine + L-Cysteine + 1-deoxy-D-xylulose5-phosphate -> H2O + CO2 + PPi + AMP + L-Alanine + 2 H+ + 4-Methyl-5--2-phosphoethyl-thiazole + 4-Hydroxy-benzylalcohol in the cytosol. thiazole phosphate synthesis, encoded by 714313_._3_._peg_._975.
- H2O + O-Acylcarnitine <-> Carboxylic acid + H+ + Carnitine in the cytosol. O-Acylcarnitine acylhydrolase (EC 3.1.1.28), encoded by 714313_._3_._peg_._531.
- 24 UDP-glucose + Palmitoyllipoteichoic acid (n=24), linked, unsubstituted <-> 24 UDP + Palmitoyllipoteichoic acid (n=24), linked, glucose substituted in the cytosol. palmitoyl-lipoteichoic acid synthesis (n=24), linked, glucose substituted (EC 2.4.1.52), encoded by 714313_._3_._peg_._157.
- CoA + Myristoyl-ACP <-> Myristoyl-CoA + ACP in the cytosol. [Acyl-carrier-protein] acetyltransferase, encoded by 714313_._3_._peg_._1176.
- CoA + H+ + Octodecanoyl-ACP <-> strcoa + ACP in the cytosol. stearyl-ACP:[acyl-carrier-protein] transferase (EC 2.3.1.3), encoded by 714313_._3_._peg_._1176.
- H+ + strcoa + 1-octadecanoyl-sn-glycerol 3-phosphate -> CoA + 1,2-dioctadecanoyl-sn-glycerol 3-phosphate in the cytosol. stearoyl-1-acylglycerol-3-phosphate O-acyltransferase (EC 2.3.1.51), no gene assigned.
- CTP + 1,2-dioctadecanoyl-sn-glycerol 3-phosphate <-> PPi + H+ + CDP-1,2-dioctadecanoylglycerol in the cytosol. CDP-diacylglycerol synthetase (n-C18:0) (EC 2.7.7.41), encoded by 714313_._3_._peg_._802.
- Glycerol-3-phosphate + CDP-1,2-dioctadecanoylglycerol <-> CMP + Phosphatidylglycerophosphate dioctadecanoyl in the cytosol. Phosphatidylglycerol synthase (n-C18:0) (EC 2.7.8.5), encoded by 714313_._3_._peg_._889.
- H2O + Phosphatidylglycerophosphate dioctadecanoyl -> Phosphate + H+ + Phosphatidylglycerol dioctadecanoyl in the cytosol. phosphatidylglycerol phosphate phosphatase (n-C18:0) (EC 3.1.3.27), no gene assigned.
- 2 Phosphatidylglycerol dioctadecanoyl -> Glycerol + Stearoylcardiolipin (B. subtilis) in the cytosol. stearoyl-cardiolipin synthase, no gene assigned.
- L-Serine + CDP-1,2-dioctadecanoylglycerol -> CMP + 2 H+ + phosphatidylserine dioctadecanoyl in the cytosol. Phosphatidylserine syntase (n-C18:0) (EC 2.7.8.8), no gene assigned.
- 2 H+ + phosphatidylserine dioctadecanoyl -> CO2 + phosphatidylethanolamine dioctadecanoyl in the cytosol. Phosphatidylserine decarboxylase (n-C18:0) (EC 4.1.1.65), no gene assigned.
- ADP + 1,2-dioctadecanoyl-sn-glycerol 3-phosphate -> ATP + 1,2-Diacyl-sn-glycerol dioctadecanoyl in the cytosol. diacylglycerol kinase (n-C18:0) (EC 2.7.1.107), no gene assigned.
- UDP-glucose + 1,2-Diacyl-sn-glycerol dioctadecanoyl -> UDP + Monoglucosyl-1,2 distearoylglycerol in the cytosol. stearoyl-UDP-glucosyltransferase (monoglucosyl), no gene assigned.
- UDP-glucose + Monoglucosyl-1,2 distearoylglycerol -> UDP + Diglucosyl-1,2 distearoylglycerol in the cytosol. stearoyl-UDP-glucosyltransferase (diglucosyl), no gene assigned.
- 24 CDPglycerol + Diglucosyl-1,2 distearoylglycerol -> 24 CMP + 24 H+ + Stearoyllipoteichoic acid (n=24), linked, unsubstituted in the cytosol. stearoyl-lipoteichoic acid synthesis (n=24), linked, unsubstituted (EC 2.7.8.12), no gene assigned.
- 24 UDP-glucose + Stearoyllipoteichoic acid (n=24), linked, unsubstituted <-> 24 UDP + Stearoyllipoteichoic acid (n=24), linked, glucose substituted in the cytosol. stearoyl-lipoteichoic acid synthesis (n=24), linked, glucose substituted (EC 2.4.1.52), encoded by 714313_._3_._peg_._157.
- 24 UDP-N-acetylglucosamine + Stearoyllipoteichoic acid (n=24), linked, unsubstituted -> 24 UDP + Stearoyllipoteichoic acid (n=24), linked, N-acetyl-D-glucosamine in the cytosol. stearoyl-lipoteichoic acid synthesis (n=24), linked, N-acetylglucosamine substituted (EC 2.7.8.-), no gene assigned.
- 24 ATP + 24 D-Alanine + Stearoyllipoteichoic acid (n=24), linked, unsubstituted -> 24 PPi + 24 AMP + 48 H+ + Stearoyllipoteichoic acid (n=24), linked, D-alanine substituted in the cytosol. stearoyl-lipoteichoic acid synthesis (n=24), unlinked, D-alanine substituted, no gene assigned.
- CoA + 2 H+ + 13-methyl-tetra-decanoyl-ACP <-> fa3coa + ACP in the cytosol. 13-methyl-tetra-decanoyl-ACP:[acyl-carrier-protein] transferase (EC 2.3.1.0), encoded by 714313_._3_._peg_._1176.
- 2-Methylbutyryl-CoA + ACP <-> CoA + H+ + 2-methylbutyryl-ACP in the cytosol. 2-methylbutanoyl-CoA:[acyl-carrier-protein] transferase (EC 2.3.1.0), encoded by 714313_._3_._peg_._1176.
- Malonyl-acyl-carrierprotein- + 2-methylbutyryl-ACP -> CO2 + ACP + 4-methyl-3-oxo-hexanoyl-ACP in the cytosol. 4-methyl-3-oxo-hexanoyl-ACP:malonyl-[acyl-carrier-protein] C-acyltransferase (decarboxylating) (EC 2.3.1.0), encoded by 714313_._3_._peg_._1174 and 714313_._3_._peg_._1178.
- Isobutyryl-CoA + ACP <-> CoA + H+ + isobutyryl-ACP in the cytosol. 2-methylpropionyl-CoA:[acyl-carrier-protein] transferase (EC 2.3.1.0), encoded by 714313_._3_._peg_._1176.
- Malonyl-acyl-carrierprotein- + isobutyryl-ACP -> CO2 + ACP + 4-methyl-3-oxo-pentanoyl-ACP in the cytosol. 2-methylpropionyl-ACP:malonyl-[acyl-carrier-protein] C-acyltransferase (decarboxylating) (EC 2.3.1.0), encoded by 714313_._3_._peg_._1174 and 714313_._3_._peg_._1178.
- CoA + 2 H+ + 14-methyl-hexa-decanoyl-ACP <-> fa12coa + ACP in the cytosol. 14-methyl-hexa-decanoyl-ACP:[acyl-carrier-protein] transferase (EC 2.3.1.0), encoded by 714313_._3_._peg_._1176.
- fa12coa + 1-anteisoheptadecanoyl-sn-glycerol 3-phosphate -> CoA + H+ + 1,2-dianteisoheptadecanoyl-sn-glycerol 3-phosphate in the cytosol. anteisoheptadecanoyl-1-acylglycerol-3-phosphate O-acyltransferase (EC 2.3.1.51), no gene assigned.
- CTP + 1,2-dianteisoheptadecanoyl-sn-glycerol 3-phosphate <-> PPi + H+ + CDP-1,2-dianteisoheptadecanoylglycerol in the cytosol. anteisoheptadecanoyl-phosphatidate cytidylyltransferase (EC 2.7.7.41), encoded by 714313_._3_._peg_._802.
- Glycerol-3-phosphate + CDP-1,2-dianteisoheptadecanoylglycerol <-> CMP + Dianteisoheptadecanoylphosphatidylglycerophosphate in the cytosol. anteisoheptadecanoyl-CDPdiacylglycerol:sn-glycerol-3-phosphate 3-phosphatidyltransferase (EC 2.7.8.5), encoded by 714313_._3_._peg_._889.
- H2O + Dianteisoheptadecanoylphosphatidylglycerophosphate -> Phosphate + H+ + Dianteisoheptadecanoylphosphatidylglycerol in the cytosol. anteisoheptadecanoyl-Phosphatidylglycerophosphate phosphohydrolase (EC 3.1.3.27), no gene assigned.
- 2 Dianteisoheptadecanoylphosphatidylglycerol -> Glycerol + Anteisoheptadecanoylcardiolipin (B. subtilis) in the cytosol. anteisoheptadecanoyl-cardiolipin synthase, no gene assigned.
- L-Serine + CDP-1,2-dianteisoheptadecanoylglycerol -> CMP + 2 H+ + Dianteisoheptadecanoylphosphatidylserine in the cytosol. anteisoheptadecanoyl-CDPdiacylglycerol-serine O-phosphatidyltransferase (EC 2.7.8.8), no gene assigned.
- 2 H+ + Dianteisoheptadecanoylphosphatidylserine -> CO2 + Dianteisoheptadecanoylphosphatidylethanolamine in the cytosol. anteisoheptadecanoyl-phosphatidylserine decarboxylase (EC 4.1.1.65), no gene assigned.
- ADP + 1,2-dianteisoheptadecanoyl-sn-glycerol 3-phosphate -> ATP + 1,2-Dianteisoheptadecanoyl-sn-glycerol in the cytosol. anteisoheptadecanoyl-Diacylglycerol kinase (EC 2.7.1.107), no gene assigned.
- UDP-glucose + 1,2-Dianteisoheptadecanoyl-sn-glycerol -> UDP + Monoglucosyl-1,2 dianteisoheptadecanoylglycerol in the cytosol. anteisoheptadecanoyl-UDP-glucosyltransferase (monoglucosyl), no gene assigned.
- UDP-glucose + Monoglucosyl-1,2 dianteisoheptadecanoylglycerol -> UDP + Diglucosyl-1,2 dianteisoheptadecanoylglycerol in the cytosol. anteisoheptadecanoyl-UDP-glucosyltransferase (diglucosyl), no gene assigned.
- 24 CDPglycerol + Diglucosyl-1,2 dianteisoheptadecanoylglycerol -> 24 CMP + 24 H+ + Anteisoheptadecanoyllipoteichoic acid (n=24), linked, unsubstituted in the cytosol. anteisoheptadecanoyl-lipoteichoic acid synthesis (n=24), linked, unsubstituted (EC 2.7.8.12), no gene assigned.
- 24 UDP-glucose + Anteisoheptadecanoyllipoteichoic acid (n=24), linked, unsubstituted <-> 24 UDP + Anteisoheptadecanoyllipoteichoic acid (n=24), linked, glucose substituted in the cytosol. anteisoheptadecanoyl-lipoteichoic acid synthesis (n=24), linked, glucose substituted (EC 2.4.1.52), encoded by 714313_._3_._peg_._157.
- 24 ATP + 24 D-Alanine + Anteisoheptadecanoyllipoteichoic acid (n=24), linked, unsubstituted -> 24 PPi + 24 AMP + 48 H+ + Anteisoheptadecanoyllipoteichoic acid (n=24), linked, D-alanine substituted in the cytosol. anteisoheptadecanoyl-lipoteichoic acid synthesis (n=24), unlinked, D-alanine substituted, no gene assigned.
- 24 UDP-N-acetylglucosamine + Anteisoheptadecanoyllipoteichoic acid (n=24), linked, unsubstituted -> 24 UDP + Anteisoheptadecanoyllipoteichoic acid (n=24), linked, N-acetyl-D-glucosamine in the cytosol. anteisoheptadecanoyl-lipoteichoic acid synthesis (n=24), linked, N-acetylglucosamine substituted (EC 2.7.8.-), no gene assigned.
- Glycerol-3-phosphate + fa12coa -> CoA + 1-anteisoheptadecanoyl-sn-glycerol 3-phosphate in the cytosol. anteisoheptadecanoyl-glycerol-3-phosphate O-acyltransferase (EC 2.3.1.15), no gene assigned.
- CoA + 2 H+ + 12-methyl-tetra-decanoyl-ACP <-> fa4coa + ACP in the cytosol. 12-methyl-tetra-decanoyl-ACP:[acyl-carrier-protein] transferase (EC 2.3.1.0), encoded by 714313_._3_._peg_._1176.
- CoA + 2 H+ + 12-methyl-tridecanoyl-ACP <-> fa1coa + ACP in the cytosol. 12-methyl-tridecanoyl-ACP:[acyl-carrier-protein] transferase (EC 2.3.1.0), encoded by 714313_._3_._peg_._1176.
- CoA + 2 H+ + 15-methyl-hexa-decanoyl-ACP <-> fa11coa + ACP in the cytosol. 15-methyl-hexa-decanoyl-ACP:[acyl-carrier-protein] transferase (EC 2.3.1.0), encoded by 714313_._3_._peg_._1176.
- Glycerol-3-phosphate + fa11coa -> CoA + 1-isoheptadecanoyl-sn-glycerol 3-phosphate in the cytosol. isoheptadecanoyl-glycerol-3-phosphate O-acyltransferase (EC 2.3.1.15), no gene assigned.
- fa11coa + 1-isoheptadecanoyl-sn-glycerol 3-phosphate -> CoA + H+ + 1,2-diisoheptadecanoyl-sn-glycerol 3-phosphate in the cytosol. isoheptadecanoyl-1-acylglycerol-3-phosphate O-acyltransferase (EC 2.3.1.51), no gene assigned.
- CTP + 1,2-diisoheptadecanoyl-sn-glycerol 3-phosphate <-> PPi + H+ + CDP-1,2-diisoheptadecanoylglycerol in the cytosol. isoheptadecanoyl-phosphatidate cytidylyltransferase (EC 2.7.7.41), encoded by 714313_._3_._peg_._802.
- Glycerol-3-phosphate + CDP-1,2-diisoheptadecanoylglycerol <-> CMP + Diisoheptadecanoylphosphatidylglycerophosphate in the cytosol. isoheptadecanoyl-CDPdiacylglycerol:sn-glycerol-3-phosphate 3-phosphatidyltransferase (EC 2.7.8.5), encoded by 714313_._3_._peg_._889.
- H2O + Diisoheptadecanoylphosphatidylglycerophosphate -> Phosphate + H+ + Diisoheptadecanoylphosphatidylglycerol in the cytosol. isoheptadecanoyl-Phosphatidylglycerophosphate phosphohydrolase (EC 3.1.3.27), no gene assigned.
- 2 Diisoheptadecanoylphosphatidylglycerol -> Glycerol + Isoheptadecanoylcardiolipin (B. subtilis) in the cytosol. isoheptadecanoyl-cardiolipin synthase, no gene assigned.
- L-Serine + CDP-1,2-diisoheptadecanoylglycerol -> CMP + 2 H+ + Diisoheptadecanoylphosphatidylserine in the cytosol. isoheptadecanoyl-CDPdiacylglycerol-serine O-phosphatidyltransferase (EC 2.7.8.8), no gene assigned.
- 2 H+ + Diisoheptadecanoylphosphatidylserine -> CO2 + Diisoheptadecanoylphosphatidylethanolamine in the cytosol. isoheptadecanoyl-phosphatidylserine decarboxylase (EC 4.1.1.65), no gene assigned.
- ADP + 1,2-diisoheptadecanoyl-sn-glycerol 3-phosphate -> ATP + 1,2-Diisoheptadecanoyl-sn-glycerol in the cytosol. isoheptadecanoyl-Diacylglycerol kinase (EC 2.7.1.107), no gene assigned.
- UDP-glucose + 1,2-Diisoheptadecanoyl-sn-glycerol -> UDP + Monoglucosyl-1,2 diisoheptadecanoylglycerol in the cytosol. isoheptadecanoyl-UDP-glucosyltransferase (monoglucosyl), no gene assigned.
- UDP-glucose + Monoglucosyl-1,2 diisoheptadecanoylglycerol -> UDP + Diglucosyl-1,2 diisoheptadecanoylglycerol in the cytosol. isoheptadecanoyl-UDP-glucosyltransferase (diglucosyl), no gene assigned.
- 24 CDPglycerol + Diglucosyl-1,2 diisoheptadecanoylglycerol -> 24 CMP + 24 H+ + Isoheptadecanoyllipoteichoic acid (n=24), linked, unsubstituted in the cytosol. isoheptadecanoyl-lipoteichoic acid synthesis (n=24), linked, unsubstituted (EC 2.7.8.12), no gene assigned.
- 24 UDP-glucose + Isoheptadecanoyllipoteichoic acid (n=24), linked, unsubstituted <-> 24 UDP + Isoheptadecanoyllipoteichoic acid (n=24), linked, glucose substituted in the cytosol. isoheptadecanoyl-lipoteichoic acid synthesis (n=24), linked, glucose substituted (EC 2.4.1.52), encoded by 714313_._3_._peg_._157.
- 24 UDP-N-acetylglucosamine + Isoheptadecanoyllipoteichoic acid (n=24), linked, unsubstituted -> 24 UDP + Isoheptadecanoyllipoteichoic acid (n=24), linked, N-acetyl-D-glucosamine in the cytosol. isoheptadecanoyl-lipoteichoic acid synthesis (n=24), linked, N-acetylglucosamine substituted (EC 2.7.8.-), no gene assigned.
- 24 ATP + 24 D-Alanine + Isoheptadecanoyllipoteichoic acid (n=24), linked, unsubstituted -> 24 PPi + 24 AMP + 48 H+ + Isoheptadecanoyllipoteichoic acid (n=24), linked, D-alanine substituted in the cytosol. isoheptadecanoyl-lipoteichoic acid synthesis (n=24), unlinked, D-alanine substituted, no gene assigned.
- CoA + 2 H+ + 14-methyl-pentadecanoyl-ACP <-> fa6coa + ACP in the cytosol. 14-methyl-pentadecanoyl-ACP:[acyl-carrier-protein] transferase (EC 2.3.1.0), encoded by 714313_._3_._peg_._1176.
- Isovaleryl-CoA + ACP <-> CoA + H+ + isovaleryl-ACP in the cytosol. 3-methylbutanoyl-CoA:[acyl-carrier-protein] transferase (EC 2.3.1.0), encoded by 714313_._3_._peg_._1176.
- Malonyl-acyl-carrierprotein- + isovaleryl-ACP -> CO2 + ACP + 5-methyl-3-oxo-hexanoyl-ACP in the cytosol. 3-methylbutanoyl-ACP:malonyl-[acyl-carrier-protein] C-acyltransferase (decarboxylating) (EC 2.3.1.0), encoded by 714313_._3_._peg_._1174 and 714313_._3_._peg_._1178.
- NADPH + H+ + 5-methyl-3-oxo-hexanoyl-ACP -> NADP + 5-methyl-3-hydroxy-hexanoyl-ACP in the cytosol. 5-methyl-3-oxo-hexanoyl-ACP:NADP+ oxidoreductase (EC 1.1.1.0), no gene assigned.
- 5-methyl-3-hydroxy-hexanoyl-ACP -> H2O + 5-methyl-trans-hex-2-enoyl-ACP in the cytosol. 5-methyl-3-hydroxy-hexanoyl-ACP hydro-lyase (EC 4.2.1.0), no gene assigned.
- NADH + H+ + 5-methyl-trans-hex-2-enoyl-ACP -> NAD + 5-methyl-hexanoyl-ACP in the cytosol. 5-methyl-trans-hex-2-enoyl-ACP:NAD+ oxidoreductase (A-specific) (EC 1.3.1.0), encoded by 714313_._3_._peg_._1168.
- Malonyl-acyl-carrierprotein- + 5-methyl-hexanoyl-ACP -> CO2 + ACP + 7-methyl-3-oxo-octanoyl-ACP in the cytosol. 5-methyl-hexanoyl-ACP:malonyl-[acyl-carrier-protein] C-acyltransferase (decarboxylating) (EC 2.3.1.0), encoded by 714313_._3_._peg_._1174 and 714313_._3_._peg_._1178.
- NADPH + H+ + 7-methyl-3-oxo-octanoyl-ACP -> NADP + 7-methyl-3-hydroxy-octanoyl-ACP in the cytosol. 7-methyl-3-oxo-octanoyl-ACP:NADP+ oxidoreductase (EC 1.1.1.0), no gene assigned.
- 7-methyl-3-hydroxy-octanoyl-ACP -> H2O + 7-methyl-trans-oct-2-enoyl-ACP in the cytosol. 7-methyl-3-hydroxy-octanoyl-ACP hydro-lyase (EC 4.2.1.0), no gene assigned.
- NADH + H+ + 7-methyl-trans-oct-2-enoyl-ACP -> NAD + 7-methyl-octanoyl-ACP in the cytosol. 7-methyl-trans-oct-2-enoyl-ACP:NAD+ oxidoreductase (A-specific) (EC 1.3.1.0), encoded by 714313_._3_._peg_._1168.
- Malonyl-acyl-carrierprotein- + 7-methyl-octanoyl-ACP -> CO2 + ACP + 9-methyl-3-oxo-decanoyl-ACP in the cytosol. 7-methyl-octanoyl-ACP:malonyl-[acyl-carrier-protein] C-acyltransferase (decarboxylating) (EC 2.3.1.0), encoded by 714313_._3_._peg_._1174 and 714313_._3_._peg_._1178.
- NADPH + H+ + 9-methyl-3-oxo-decanoyl-ACP -> NADP + 9-methyl-3-hydroxy-decanoyl-ACP in the cytosol. 9-methyl-3-oxo-decanoyl-ACP:NADP+ oxidoreductase (EC 1.1.1.0), no gene assigned.
- 9-methyl-3-hydroxy-decanoyl-ACP -> H2O + 9-methyl-trans-dec-2-enoyl-ACP in the cytosol. 9-methyl-3-hydroxy-decanoyl-ACP hydro-lyase (EC 4.2.1.0), no gene assigned.
- NADH + H+ + 9-methyl-trans-dec-2-enoyl-ACP -> NAD + 9-methyl-decanoyl-ACP in the cytosol. 9-methyl-trans-dec-2-enoyl-ACP:NAD+ oxidoreductase (A-specific) (EC 1.3.1.0), encoded by 714313_._3_._peg_._1168.
- Malonyl-acyl-carrierprotein- + 9-methyl-decanoyl-ACP -> CO2 + ACP + 11-methyl-3-oxo-dodecanoyl-ACP in the cytosol. 9-methyl-decanoyl-ACP:malonyl-[acyl-carrier-protein] C-acyltransferase (decarboxylating) (EC 2.3.1.0), encoded by 714313_._3_._peg_._1174 and 714313_._3_._peg_._1178.
- NADPH + H+ + 11-methyl-3-oxo-dodecanoyl-ACP -> NADP + 11-methyl-3-hydroxy-dodecanoyl-ACP in the cytosol. 11-methyl-3-oxo-dodecanoyl-ACP:NADP+ oxidoreductase (EC 1.1.1.0), no gene assigned.
- 11-methyl-3-hydroxy-dodecanoyl-ACP -> H2O + 11-methyl-trans-dodec-2-enoyl-ACP in the cytosol. 11-methyl-3-hydroxy-dodecanoyl-ACP hydro-lyase (EC 4.2.1.0), no gene assigned.
- NADH + H+ + 11-methyl-trans-dodec-2-enoyl-ACP -> NAD + 11-methyl-dodecanoyl-ACP in the cytosol. 11-methyl-trans-dodec-2-enoyl-ACP:NAD+ oxidoreductase (A-specific) (EC 1.3.1.0), encoded by 714313_._3_._peg_._1168.
- Malonyl-acyl-carrierprotein- + 11-methyl-dodecanoyl-ACP -> CO2 + ACP + 13-methyl-3-oxo-tetra-decanoyl-ACP in the cytosol. 11-methyl-dodecanoyl-ACP:malonyl-[acyl-carrier-protein] C-acyltransferase (decarboxylating) (EC 2.3.1.0), encoded by 714313_._3_._peg_._1174 and 714313_._3_._peg_._1178.
- NADPH + H+ + 13-methyl-3-oxo-tetra-decanoyl-ACP -> NADP + 13-methyl-3-hydroxy-tetra-decanoyl-ACP in the cytosol. 13-methyl-3-oxo-tetra-decanoyl-ACP:NADP+ oxidoreductase (EC 1.1.1.0), no gene assigned.
- 13-methyl-3-hydroxy-tetra-decanoyl-ACP -> H2O + 13-methyl-trans-tetra-dec-2-enoyl-ACP in the cytosol. 13-methyl-3-hydroxy-tetra-decanoyl-ACP hydro-lyase (EC 4.2.1.0), no gene assigned.
- NADH + H+ + 13-methyl-trans-tetra-dec-2-enoyl-ACP -> NAD + 13-methyl-tetra-decanoyl-ACP in the cytosol. 13-methyl-trans-tetra-dec-2-enoyl-ACP:NAD+ oxidoreductase (A-specific) (EC 1.3.1.0), encoded by 714313_._3_._peg_._1168.
- Malonyl-acyl-carrierprotein- + 13-methyl-tetra-decanoyl-ACP -> CO2 + ACP + 15-methyl-3-oxo-hexa-decanoyl-ACP in the cytosol. 13-methyl-tetra-decanoyl-ACP:malonyl-[acyl-carrier-protein] C-acyltransferase (decarboxylating) (EC 2.3.1.0), encoded by 714313_._3_._peg_._1174 and 714313_._3_._peg_._1178.
- NADPH + H+ + 15-methyl-3-oxo-hexa-decanoyl-ACP -> NADP + 15-methyl-3-hydroxy-hexa-decanoyl-ACP in the cytosol. 15-methyl-3-oxo-hexa-decanoyl-ACP:NADP+ oxidoreductase (EC 1.1.1.0), no gene assigned.
- 15-methyl-3-hydroxy-hexa-decanoyl-ACP -> H2O + 15-methyl-trans-hexa-dec-2-enoyl-ACP in the cytosol. 15-methyl-3-hydroxy-hexa-decanoyl-ACP hydro-lyase (EC 4.2.1.0), no gene assigned.
- NADH + H+ + 15-methyl-trans-hexa-dec-2-enoyl-ACP -> NAD + 15-methyl-hexa-decanoyl-ACP in the cytosol. 15-methyl-trans-hexa-dec-2-enoyl-ACP:NAD+ oxidoreductase (A-specific) (EC 1.3.1.0), encoded by 714313_._3_._peg_._1168.
- NADPH + H+ + 4-methyl-3-oxo-hexanoyl-ACP -> NADP + 4-methyl-3-hydroxy-hexanoyl-ACP in the cytosol. 4-methyl-3-oxo-hexanoyl-ACP:NADP+ oxidoreductase (EC 1.1.1.0), no gene assigned.
- 4-methyl-3-hydroxy-hexanoyl-ACP -> H2O + 4-methyl-trans-hex-2-enoyl-ACP in the cytosol. 4-methyl-3-hydroxy-hexanoyl-ACP hydro-lyase (EC 4.2.1.0), no gene assigned.
- NADH + H+ + 4-methyl-trans-hex-2-enoyl-ACP -> NAD + 4-methyl-hexanoyl-ACP in the cytosol. 4-methyl-trans-hex-2-enoyl-ACP:NAD+ oxidoreductase (A-specific) (EC 1.3.1.0), encoded by 714313_._3_._peg_._1168.
- Malonyl-acyl-carrierprotein- + 4-methyl-hexanoyl-ACP -> CO2 + ACP + 6-methyl-3-oxo-octanoyl-ACP in the cytosol. 4-methyl-hexanoyl-ACP:malonyl-[acyl-carrier-protein] C-acyltransferase (decarboxylating) (EC 2.3.1.0), encoded by 714313_._3_._peg_._1174 and 714313_._3_._peg_._1178.
- NADPH + H+ + 6-methyl-3-oxo-octanoyl-ACP -> NADP + 6-methyl-3-hydroxy-octanoyl-ACP in the cytosol. 6-methyl-3-oxo-octanoyl-ACP:NADP+ oxidoreductase (EC 1.1.1.0), no gene assigned.
- 6-methyl-3-hydroxy-octanoyl-ACP -> H2O + 6-methyl-trans-oct-2-enoyl-ACP in the cytosol. 6-methyl-3-hydroxy-octanoyl-ACP hydro-lyase (EC 4.2.1.0), no gene assigned.
- NADH + H+ + 6-methyl-trans-oct-2-enoyl-ACP -> NAD + 6-methyl-octanoyl-ACP in the cytosol. 6-methyl-trans-oct-2-enoyl-ACP:NAD+ oxidoreductase (A-specific) (EC 1.3.1.0), encoded by 714313_._3_._peg_._1168.
- Malonyl-acyl-carrierprotein- + 6-methyl-octanoyl-ACP -> CO2 + ACP + 8-methyl-3-oxo-decanoyl-ACP in the cytosol. 6-methyl-octanoyl-ACP:malonyl-[acyl-carrier-protein] C-acyltransferase (decarboxylating) (EC 2.3.1.0), encoded by 714313_._3_._peg_._1174 and 714313_._3_._peg_._1178.
- NADPH + H+ + 8-methyl-3-oxo-decanoyl-ACP -> NADP + 8-methyl-3-hydroxy-decanoyl-ACP in the cytosol. 8-methyl-3-oxo-decanoyl-ACP:NADP+ oxidoreductase (EC 1.1.1.0), no gene assigned.
- 8-methyl-3-hydroxy-decanoyl-ACP -> H2O + 8-methyl-trans-dec-2-enoyl-ACP in the cytosol. 8-methyl-3-hydroxy-decanoyl-ACP hydro-lyase (EC 4.2.1.0), no gene assigned.